Glycine, serine, alanine, and threonine metabolism in an organism or community that the file does not name
Subsystem of NT5003 (franciscozorrilla/melanie_screen_GEMs), a genome-scale metabolic model of an organism or community that the file does not name. It holds 3 reactions and 3 genes.
The model file names no subsystems; reactions are grouped by the subsystem or pathway that their identifiers have in BiGG, VMH, KEGG or MetaCyc, so a group may be only a fragment of its pathway.

1. Glycine C acetyltransferase  irreversible (GLYATi), EC 2.3.1.37
   L-2-Amino-3-oxobutanoate + CoA -> Acetyl-CoA + Glycine  (cytosol)
   Genes: NZ_CP069563_1_4226

2. L-allo-Threonine Aldolase (THRA2i), EC 4.1.2.5
   L-Allo-threonine -> Acetaldehyde + Glycine  (cytosol)
   Genes: NZ_CP069563_1_3882 or NZ_CP069563_1_646

3. Threonine aldolase (THRAi), EC 4.1.2.5
   L-Threonine -> Acetaldehyde + Glycine  (cytosol)
   Genes: NZ_CP069563_1_3882 or NZ_CP069563_1_646